# Cardiolipin Biosynthesis CL(18:2(9Z,11Z)/16:0/20:4(5Z,8Z,11Z,14Z)/20:4(5Z,8Z,11Z,14Z)) (PW299627)

Organism: Mus musculus
Category: Metabolic
Propagated by homology from PW218138

## Description
Cardiolipin (CL) is an important component of the inner mitochondrial membrane where it constitutes about 20% of the total lipid composition. It is essential for the optimal function of numerous enzymes that are involved in mitochondrial energy metabolism (Wikipedia). Cardiolipin biosynthesis occurs mainly in the mitochondria, but there also exists an alternative synthesis route for CDP-diacylglycerol that takes place in the endoplasmic reticulum. This second route may supplement this pathway. All membrane-localized enzymes are coloured dark green in the image. First, dihydroxyacetone phosphate (or glycerone phosphate) from glycolysis is used by the cytosolic enzyme glycerol-3-phosphate dehydrogenase [NAD(+)] to synthesize sn-glycerol 3-phosphate. Second, the mitochondrial outer membrane enzyme glycerol-3-phosphate acyltransferase esterifies an acyl-group to the sn-1 position of sn-glycerol 3-phosphate to form 1-acyl-sn-glycerol 3-phosphate (lysophosphatidic acid or LPA). Third, the enzyme 1-acyl-sn-glycerol-3-phosphate acyltransferase converts LPA into phosphatidic acid (PA or 1,2-diacyl-sn-glycerol 3-phosphate) by esterifying an acyl-group to the sn-2 position of the glycerol backbone. PA is then transferred to the inner mitochondrial membrane to continue cardiolipin synthesis. Fourth, magnesium-dependent phosphatidate cytidylyltransferase catalyzes the conversion of PA into CDP-diacylglycerol. Fifth, CDP-diacylglycerol--glycerol-3-phosphate 3-phosphatidyltransferase synthesizes phosphatidylglycerophosphate (PGP). Sixth, phosphatidylglycerophosphatase and protein-tyrosine phosphatase dephosphorylates PGP to form phosphatidylglycerol (PG). Last, cardiolipin synthase catalyzes the synthesis of cardiolipin by transferring a phosphatidyl group from a second CDP-diacylglycerol to PG. It requires a divalent metal cation cofactor.

## Reactions among these elements
1. Dihydroxyacetone phosphate + NADH => Glycerol 3-phosphate + NAD; catalyst: Glycerol-3-phosphate dehydrogenase [NAD(+)], cytoplasmic (Gpd1)

## Proteins
Glycerol-3-phosphate dehydrogenase [NAD(+)], cytoplasmic (Gpd1, P13707); Glycerol-3-phosphate dehydrogenase [NAD(+)], cytoplasmic (Gpd1, Q5DTS5); 1-Acyl-sn-glycerol-3-phosphate acyltransferase epsilon (Agpat5, Q9D1E8); 1-acyl-sn-glycerol-3-phosphate acyltransferase epsilon (Agpat5, Q8CGN6); Phosphatidate cytidylyltransferase 2 (Cds2, Q99L43); Phosphatidate cytidylyltransferase 2 (Cds2, Q6NSU1); CDP-diacylglycerol--glycerol-3-phosphate 3-phosphatidyltransferase, mitochondrial (Pgs1, Q8BHF7); CDP-diacylglycerol--glycerol-3-phosphate 3-phosphatidyltransferase, mitochondrial (Pgs1, Q8R4R7); Phosphatidylglycerophosphatase and protein-tyrosine phosphatase 1 (Ptpmt1, Q66GT5); Phosphatidylglycerophosphatase and protein-tyrosine phosphatase 1 (Ptpmt1, Q9D622); Glycerol-3-phosphate acyltransferase; Cardiolipin synthase

## Genes in the diagram
Gpam, Crls1

## Metabolites
(9Z,11Z)-Octadecadienoyl-CoA; CDP-DG(20:4(5Z,8Z,11Z,14Z)/20:4(5Z,8Z,11Z,14Z)); Coenzyme A; Cytidine monophosphate; Cytidine triphosphate; Dihydroxyacetone phosphate; Glycerol 3-phosphate; Hydrogen Ion; NAD; NADH; PG(16:0/16:0); Phosphate; Pyrophosphate; Water